A KEGG organism pathway
Organism: Streptococcus pyogenes MGAS6180 (serotype M28) (Prokaryotes > Bacteria > Bacilli > Streptococcus)
Derived from the reference map by orthology, which does not show that the pathway is active here.

## Reaction sequence 1
1) alpha-D-Glucose => alpha-D-Glucose 6-phosphate. ATP + alpha-D-Glucose <=> ADP + alpha-D-Glucose 6-phosphate (R01786, EC 2.7.1.2). Catalysed by glucokinase: glcK (M28_Spy1196).
2) alpha-D-Glucose 6-phosphate <=> D-Fructose 6-phosphate (R13199, EC 5.3.1.9). Catalysed by glucose-6-phosphate isomerase: pgi (M28_Spy0183).
3) D-Fructose 6-phosphate => D-Fructose 1,6-bisphosphate. ATP + D-Fructose 6-phosphate <=> ADP + D-Fructose 1,6-bisphosphate (R00756, EC 2.7.1.11). Catalysed by 6-phosphofructokinase 1: pfk (M28_Spy0961).
4) D-Fructose 1,6-bisphosphate <=> Glycerone phosphate + D-Glyceraldehyde 3-phosphate (R01068, EC 4.1.2.13). Catalysed by fructose-bisphosphate aldolase, class II: fba (M28_Spy1597).
5) Glycerone phosphate <=> D-Glyceraldehyde 3-phosphate. D-Glyceraldehyde 3-phosphate <=> Glycerone phosphate (R01015, EC 5.3.1.1). Catalysed by triosephosphate isomerase (TIM): tpi (M28_Spy0488).
6) D-Glyceraldehyde 3-phosphate <=> 3-Phospho-D-glyceroyl phosphate. D-Glyceraldehyde 3-phosphate + Orthophosphate + NAD+ <=> 3-Phospho-D-glyceroyl phosphate + NADH + H+ (R01061, EC 1.2.1.12). Catalysed by glyceraldehyde 3-phosphate dehydrogenase (phosphorylating): plr (M28_Spy0227).
7) 3-Phospho-D-glyceroyl phosphate <=> 3-Phospho-D-glycerate. ATP + 3-Phospho-D-glycerate <=> ADP + 3-Phospho-D-glyceroyl phosphate (R01512, EC 2.7.2.3). Catalysed by phosphoglycerate kinase: pgk (M28_Spy1591).
8) 3-Phospho-D-glycerate <=> 2-Phospho-D-glycerate. 2-Phospho-D-glycerate <=> 3-Phospho-D-glycerate (R01518, EC 5.4.2.11). Catalysed by 2,3-bisphosphoglycerate-dependent phosphoglycerate mutase: gpmA (M28_Spy1158).
9) 2-Phospho-D-glycerate <=> Phosphoenolpyruvate. 2-Phospho-D-glycerate <=> Phosphoenolpyruvate + H2O (R00658, EC 4.2.1.11). Catalysed by enolase 1/2/3: eno (M28_Spy0535).
10) Phosphoenolpyruvate => Pyruvate. ATP + Pyruvate <=> ADP + Phosphoenolpyruvate (R00200, EC 2.7.1.40). Catalysed by pyruvate kinase: pyk (M28_Spy0960).

## Reaction sequence 2
1) Pyruvate + Thiamin diphosphate => 2-(alpha-Hydroxyethyl)thiamine diphosphate. Pyruvate + Thiamin diphosphate <=> 2-(alpha-Hydroxyethyl)thiamine diphosphate + CO2 (R00014, EC 1.2.4.1). Catalysed by pyruvate dehydrogenase E1 component subunit alpha: acoA (M28_Spy0730); pyruvate dehydrogenase E1 component subunit beta: acoB (M28_Spy0731).
2) 2-(alpha-Hydroxyethyl)thiamine diphosphate + Enzyme N6-(lipoyl)lysine <=> [Dihydrolipoyllysine-residue acetyltransferase] S-acetyldihydrolipoyllysine + Thiamin diphosphate (R03270, EC 1.2.4.1). Catalysed by pyruvate dehydrogenase E1 component subunit alpha: acoA; pyruvate dehydrogenase E1 component subunit beta: acoB.
3) [Dihydrolipoyllysine-residue acetyltransferase] S-acetyldihydrolipoyllysine <=> Acetyl-CoA + Enzyme N6-(dihydrolipoyl)lysine. Acetyl-CoA + Enzyme N6-(dihydrolipoyl)lysine <=> CoA + [Dihydrolipoyllysine-residue acetyltransferase] S-acetyldihydrolipoyllysine (R02569, EC 2.3.1.12). Catalysed by pyruvate dehydrogenase E2 component (dihydrolipoyllysine-residue acetyltransferase): acoC (M28_Spy0732).
  Alternative to steps 1-3: Pyruvate => Acetyl-CoA. Pyruvate + CoA + NAD+ <=> Acetyl-CoA + CO2 + NADH + H+ (R00209, EC 1.2.1.104). Catalysed by pyruvate dehydrogenase E1 component subunit alpha: acoA; pyruvate dehydrogenase E1 component subunit beta: acoB; dihydrolipoyl dehydrogenase: acoL (M28_Spy0734); pyruvate dehydrogenase E2 component (dihydrolipoyllysine-residue acetyltransferase): acoC.
4) Enzyme N6-(dihydrolipoyl)lysine <=> Enzyme N6-(lipoyl)lysine. Enzyme N6-(dihydrolipoyl)lysine + NAD+ <=> Enzyme N6-(lipoyl)lysine + NADH + H+ (R07618, EC 1.8.1.4). Catalysed by dihydrolipoyl dehydrogenase: acoL.

## Further reactions
  beta-D-Glucose => beta-D-Glucose 6-phosphate. ATP + beta-D-Glucose <=> ADP + beta-D-Glucose 6-phosphate (R01600, EC 2.7.1.2). Catalysed by glucokinase: glcK.
  alpha-D-Glucose 6-phosphate <=> beta-D-Glucose 6-phosphate (R02739, EC 5.3.1.9). Catalysed by glucose-6-phosphate isomerase: pgi.
  alpha-D-Glucose 6-phosphate <=> beta-D-Fructose 6-phosphate (R02740, EC 5.3.1.9). Catalysed by glucose-6-phosphate isomerase: pgi.
  D-Glyceraldehyde 3-phosphate => 3-Phospho-D-glycerate. D-Glyceraldehyde 3-phosphate + NADP+ + H2O <=> 3-Phospho-D-glycerate + NADPH + H+ (R01058, EC 1.2.1.9). Catalysed by glyceraldehyde-3-phosphate dehydrogenase (NADP+): gapN (M28_Spy1112).
  (S)-Lactate <=> Pyruvate. (S)-Lactate + NAD+ <=> Pyruvate + NADH + H+ (R00703, EC 1.1.1.27). Catalysed by L-lactate dehydrogenase: ldh (M28_Spy0847).
  Ethanol <=> Acetaldehyde. Ethanol + NAD+ <=> Acetaldehyde + NADH + H+ (R00754, EC 1.1.1.1). Catalysed by acetaldehyde dehydrogenase / alcohol dehydrogenase: M28_Spy0039; alcohol dehydrogenase, propanol-preferring: adhA (M28_Spy0040).
  D-Glucose 1-phosphate <=> alpha-D-Glucose 6-phosphate (R00959, EC 5.4.2.2). Catalysed by phosphoglucomutase: pgmA (M28_Spy0910), M28_Spy1174.
  Salicin 6-phosphate => beta-D-Glucose 6-phosphate. Salicin 6-phosphate + H2O <=> Salicyl alcohol + beta-D-Glucose 6-phosphate (R05134, EC 3.2.1.86). Catalysed by 6-phospho-beta-glucosidase: bglA (M28_Spy0457), bglA.2 (M28_Spy1066), M28_Spy1354.
  Arbutin 6-phosphate => beta-D-Glucose 6-phosphate. Arbutin 6-phosphate + H2O <=> Hydroquinone + beta-D-Glucose 6-phosphate (R05133, EC 3.2.1.86). Catalysed by 6-phospho-beta-glucosidase: bglA, bglA.2, M28_Spy1354.

Name of this pathway: Glycolysis / Gluconeogenesis - Streptococcus pyogenes MGAS6180 (serotype M28)
KEGG pathway spb00010
Class: Metabolism > Carbohydrate metabolism

## Modules complete in this genome
  Glycolysis, core module involving three-carbon compounds (M00002)
  Glycolysis (Embden-Meyerhof pathway), glucose => pyruvate (M00001)
  Pyruvate oxidation, pyruvate => acetyl-CoA (M00307)
